Pathway: Ether lipid metabolism - Xanthomonas citri pv. citri MN10
KEGG pathway xcw00565
Organism: Xanthomonas citri pv. citri MN10 (Prokaryotes > Bacteria > other Gammaproteobacteria > Xanthomonas)
Projected from a reference pathway through KEGG orthologs, so not all of it need apply to this organism.
Class: Metabolism > Lipid metabolism

Reactions:
- O-1-Alk-1-enyl-2-acyl-sn-glycero-3-phosphoethanolamine => 1-(1-Alkenyl)-sn-glycero-3-phosphoethanolamine. O-1-Alk-1-enyl-2-acyl-sn-glycero-3-phosphoethanolamine + H2O <=> 1-(1-Alkenyl)-sn-glycero-3-phosphoethanolamine + Carboxylate (R07379, EC 3.1.1.4). Catalysed by phospholipase A1/A2: J162_01606.
- O-1-Alk-1-enyl-2-acyl-sn-glycero-3-phosphoethanolamine => 1-Alkenyl-2-acylglycerol. O-1-Alk-1-enyl-2-acyl-sn-glycero-3-phosphoethanolamine + H2O <=> 1-Alkenyl-2-acylglycerol + Ethanolamine phosphate (R07381, EC 3.1.4.3). Catalysed by phospholipase C: J162_03321, J162_01146.
- 1-Radyl-2-acyl-sn-glycero-3-phosphocholine => 1-Organyl-2-lyso-sn-glycero-3-phosphocholine. 1-Radyl-2-acyl-sn-glycero-3-phosphocholine + H2O <=> 1-Organyl-2-lyso-sn-glycero-3-phosphocholine + Carboxylate (R07387, EC 3.1.1.4). Catalysed by phospholipase A1/A2: J162_01606.
